Rubisco shunt in an organism or community that the file does not name
Subsystem of Oscillatoria-nigro-viridis (paromita98/RECONSTRUCTION-OF-GENOME-SCALE-METABOLIC-MODEL), a genome-scale metabolic model of an organism or community that the file does not name. It holds 28 reactions and 8 genes.

reaction | equation | compartment | EC | gene rule | PMID
2-phospho-D-glycerate hydro-lyase (phosphoenolpyruvate-forming) | 2-Phospho-D-glycerate <=> H2O + Phosphoenolpyruvate | cytosol | 4.2.1.11 | NC_019729_1_5666461_5667729 | -
ATP:pyruvate 2-O-phosphotransferase | H+ + ADP + Phosphoenolpyruvate => Pyruvate + ATP | cytosol | 2.7.1.40 | NC_019729_1_4642957_4641227 | -
GTP:pyruvate 2-O-phosphotransferase | H+ + Phosphoenolpyruvate + GDP => Pyruvate + GTP | cytosol | 2.7.1.40 | NC_019729_1_4642957_4641227 | -
CTP:pyruvate 2-O-phosphotransferase | H+ + Phosphoenolpyruvate + CDP => Pyruvate + CTP | cytosol | 2.7.1.40 | NC_019729_1_4642957_4641227 | -
UTP:pyruvate 2-O-phosphotransferase | H+ + UDP + Phosphoenolpyruvate => Pyruvate + UTP | cytosol | 2.7.1.40 | NC_019729_1_4642957_4641227 | -
ITP:pyruvate 2-O-phosphotransferase | H+ + Phosphoenolpyruvate + IDP => Pyruvate + ITP | cytosol | 2.7.1.40 | NC_019729_1_4642957_4641227 | -
dATP:pyruvate 2-O-phosphotransferase | H+ + Phosphoenolpyruvate + dADP => Pyruvate + dATP | cytosol | 2.7.1.40 | NC_019729_1_4642957_4641227 | -
dGTP:pyruvate 2-O-phosphotransferase | H+ + Phosphoenolpyruvate + dGDP => Pyruvate + dGTP | cytosol | 2.7.1.40 | NC_019729_1_4642957_4641227 | -
NTP:pyruvate O2-phosphotransferase | H+ + Phosphoenolpyruvate + NDP => Pyruvate + NTP | cytosol | 2.7.1.40 | NC_019729_1_4642957_4641227 | -
2-Phospho-D-glycerate 2,3-phosphomutase | 2-Phospho-D-glycerate <=> 3-Phosphoglycerate | cytosol | 5.4.2.12 | NC_019729_1_1617412_1618938 | -
3-Phospho-D-erythronate hydro-lyase | 3-Phospho-D-erythronate <=> H2O + Phosphoenol-4-deoxy-3-tetrulosonate | cytosol | 4.2.1.11 | NC_019729_1_5666461_5667729 | -
Ribulose Phosphate 3 Epimerase | L-ribulose-5-phosphate <=> L-Xylulose 5-phosphate | cytosol | 5.1.3.1 | NC_019729_1_7405160_7404474 | -
3-phospho-D-glycerate carboxy-lyase (dimerizing; D-ribulose-1,5-bisphosphate-forming) | H2O + CO2 + D-Ribulose 1,5-bisphosphate => 2 H+ + 2 3-Phosphoglycerate | cytosol | 4.1.1.39 | NC_019729_1_6951562_6952968 | -
D-ribose-5-phosphate aldose-ketose-isomerase | ribose-5-phosphate <=> D-Ribulose5-phosphate | cytosol | 5.3.1.6 | - | -
ATP:D-ribulose-5-phosphate 1-phosphotransferase | ATP + D-Ribulose5-phosphate => H+ + D-Ribulose 1,5-bisphosphate + ADP | cytosol | 2.7.1.19 | NC_019729_1_7005259_7006260 | -
D-Ribulose 1,5-bisphosphate oxygenase | O2 + D-Ribulose 1,5-bisphosphate => 2 H+ + 3-Phosphoglycerate + 2-Phosphoglycolate | cytosol | 4.1.1.39 | NC_019729_1_6951562_6952968 | -
D-Ribulose-5-phosphate 3-epimerase | D-Ribulose5-phosphate <=> D-Xylulose5-phosphate | cytosol | 5.1.3.1 | NC_019729_1_7405160_7404474 | -
D-Fructose 6-phosphate:D-glyceraldehyde-3-phosphate glycolaldehyde transferase | D-fructose-6-phosphate + Glyceraldehyde3-phosphate <=> D-Xylulose5-phosphate + D-Erythrose4-phosphate | cytosol | 2.2.1.1 | NC_019729_1_7470915_7468918 | -
Sedoheptulose-7-phosphate:D-glyceraldehyde-3-phosphate glycolaldehyde transferase | Glyceraldehyde3-phosphate + Sedoheptulose7-phosphate <=> ribose-5-phosphate + D-Xylulose5-phosphate | cytosol | 2.2.1.1 | NC_019729_1_7470915_7468918 | -
sedoheptulose-7-phosphate:D-glyceraldehyde-3-phosphate glycolaldehydetransferase | ribose-5-phosphate + Aminofructose 6-phosphate <=> Sedoheptulose7-phosphate + Iminoerythrose 4-phosphate | cytosol | 2.2.1.1 | NC_019729_1_7470915_7468918 | -
sedoheptulose-7-phosphate:D-glyceraldehyde-3-phosphate glyceronetransferase | Glyceraldehyde3-phosphate + Sedoheptulose7-phosphate <=> D-fructose-6-phosphate + D-Erythrose4-phosphate | cytosol | 2.2.1.2 | NC_019729_1_3285967_3287076 | -
beta-D-Fructose 6-phosphate:D-glyceraldehyde-3-phosphate glycolaldehyde transferase | Glyceraldehyde3-phosphate + 6-O-phosphonato-beta-D-fructofuranose <=> D-Xylulose5-phosphate + D-Erythrose4-phosphate | cytosol | 2.2.1.1 | NC_019729_1_7470915_7468918 | -
D-xylulose-5-phosphate:thiamin diphosphate glycolaldehydetransferase | TPP + D-Xylulose5-phosphate <=> Glyceraldehyde3-phosphate + 2-(1,2-Dihydroxyethyl)-TPP | cytosol | 2.2.1.1 | NC_019729_1_7470915_7468918 | -
Sedoheptulose-7-phosphate:D-glyceraldehyde-3-phosphate glycolaldehyde transferase | Glyceraldehyde3-phosphate + Sedoheptulose7-phosphate <=> D-Xylulose5-phosphate + alpha-D-Ribose 5-phosphate | cytosol | 2.2.1.1 | NC_019729_1_7470915_7468918 | -
D-ribose-5-phosphate aldose-ketose-isomerase | alpha-D-Ribose 5-phosphate <=> D-Ribulose5-phosphate | cytosol | 5.3.1.6 | - | -
sedoheptulose-7-phosphate:D-glyceraldehyde-3-phosphate glycolaldehydetransferase | Aminofructose 6-phosphate + alpha-D-Ribose 5-phosphate <=> Sedoheptulose7-phosphate + Iminoerythrose 4-phosphate | cytosol | 2.2.1.1 | NC_019729_1_7470915_7468918 | -
D-Sedoheptulose-7-phosphate:thiamin diphosphate glycolaldehydetransferase | TPP + Sedoheptulose7-phosphate <=> ribose-5-phosphate + 2-(1,2-Dihydroxyethyl)-TPP | cytosol | 2.2.1.1 | NC_019729_1_7470915_7468918 | -
D-Sedoheptulose-7-phosphate:thiamin diphosphate glycolaldehydetransferase | TPP + Sedoheptulose7-phosphate <=> 2-(1,2-Dihydroxyethyl)-TPP + alpha-D-Ribose 5-phosphate | cytosol | 2.2.1.1 | NC_019729_1_7470915_7468918 | -